R_bromii_L263 (cumbof/muODE): GDP-mannose biosynthesis
Organism: an organism or community that the file does not name
5 reactions and 2 genes.

- D-glucose-6-phosphate <-> D-fructose-6-phosphate in the cytosol. D-glucose-6-phosphate aldose-ketose-isomerase (EC 5.3.1.9), encoded by NZ_DS480325_1_51.
- beta-D-Glucose 6-phosphate <-> D-fructose-6-phosphate in the cytosol. beta-D-Glucose 6-phosphate ketol-isomerase (EC 5.3.1.9), encoded by NZ_DS480325_1_51.
- D-mannose-6-phosphate <-> D-Mannose1-phosphate in the cytosol. D-Mannose 6-phosphate 1,6-phosphomutase (EC 5.4.2.8), encoded by NZ_DS480311_1_42.
- D-glucose-6-phosphate <-> beta-D-Glucose 6-phosphate in the cytosol. alpha-D-Glucose 6-phosphate ketol-isomerase (EC 5.3.1.9), encoded by NZ_DS480325_1_51.
- 6-O-phosphonato-alpha-D-glucopyranose <-> 6-O-phosphonato-beta-D-fructofuranose in the cytosol. alpha-D-Glucose 6-phosphate ketol-isomerase (EC 5.3.1.9), encoded by NZ_DS480325_1_51.

Genes: NZ_DS480325_1_51, NZ_DS480311_1_42